Clostridium_innocuum_HFG2 (aitorres2/Analysis-of-Metabolic-Interactions-in-a-Synthetic-Consortium-Including-Butyrogenic-Gut-Microbes): TYR-DEG-4HPAC
Organism: [Clostridium] innocuum
18 reactions and 1 gene.

1. Tryptamine:oxygen oxidoreductase(deaminating)(flavin-containing) (rxn01564_c0), EC 1.4.3.4, 1.4.3.9
   H2O + O2 + Tryptamine => H2O2 + NH3 + Indoleacetaldehyde  (cytosol)
   Genes: contig_54_19085_18015

2. Tyramine:oxygen oxidoreductase(deaminating)(flavin-containing) (rxn01715_c0), EC 1.4.3.4, 1.4.3.9
   H2O + O2 + Tyramine => H2O2 + NH3 + 4-Hydroxyphenylacetaldehyde  (cytosol)
   Genes: contig_54_19085_18015

3. Aminoacetone:oxygen oxidoreductase(deaminating)(flavin-containing) (rxn01833_c0), EC 1.4.3.4, 1.4.3.9
   H2O + O2 + Aminoacetone => H2O2 + NH3 + 2-Oxopropanal  (cytosol)
   Genes: contig_54_19085_18015

4. 4-[(1R)-2-Amino-1-hydroxyethyl]-1,2-benzenediol:oxygen oxidoreductase(deaminating)(flavin-containing) (rxn01836_c0), EC 1.4.3.4, 1.4.3.9
   H2O + O2 + Arterenol => H2O2 + NH3 + 3,4-Dihydroxymandelaldehyde  (cytosol)
   Genes: contig_54_19085_18015

5. Phenethylamine:oxygen oxidoreductase (deaminating) (rxn01903_c0), EC 1.4.3.4, 1.4.3.9
   H2O + O2 + Phenethylamine => H2O2 + NH3 + alpha-Tolualdehyde  (cytosol)
   Genes: contig_54_19085_18015

6. 5-Hydroxytryptamine:oxygen oxidoreductase(deaminating)(flavin-containing) (rxn02081_c0), EC 1.4.3.4, 1.4.3.9
   H2O + O2 + Serotonin => H2O2 + NH3 + 5-Hydroxyindoleacetaldehyde  (cytosol)
   Genes: contig_54_19085_18015

7. 4-[(1R)-1-Hydroxy-2-(methylamino)ethyl]-1,2-benzenediol:oxygen oxidoreductase(deaminating)(flavin-containing) (rxn02087_c0), EC 1.4.3.4, 1.4.3.9
   H2O + O2 + L-Adrenaline => H2O2 + 3,4-Dihydroxymandelaldehyde + Methanamine  (cytosol)
   Genes: contig_54_19085_18015

8. N-Acetylputrescine:oxygen oxidoreductase(deaminating)(flavin-containing) (rxn02826_c0), EC 1.4.3.4, 1.4.3.9
   H2O + O2 + N-Acetylputrescine => H2O2 + NH3 + N4-Acetylaminobutanal  (cytosol)
   Genes: contig_54_19085_18015

9. 4-(2-Aminoethyl)-1,2-benzenediol:oxygen oxidoreductase(deaminating)(flavin-containing) (rxn02993_c0), EC 1.4.3.4, 1.4.3.9
   H2O + O2 + Dopamine => H2O2 + NH3 + Protocatechuatealdehyde  (cytosol)
   Genes: contig_54_19085_18015

10. N-Methylhistamine:oxygen oxidoreductase (deaminating) (copper-containing) (rxn03195_c0), EC 1.4.3.4, 1.4.3.9
   H2O + O2 + 3-Methylhistamine => H2O2 + NH3 + Methylimidazoleacetaldehyde  (cytosol)
   Genes: contig_54_19085_18015

11. 3-Methoxytyramine:oxygen oxidoreductase (deaminating) (copper-containing) (rxn03342_c0), EC 1.4.3.4, 1.4.3.9
   H2O + O2 + 3-Methoxytyramine => H2O2 + NH3 + 3-Methoxy-4-hydroxyphenylacetaldehyde  (cytosol)
   Genes: contig_54_19085_18015

12. L-Normetanephrine:oxygen oxidoreductase (deaminating) (copper-containing) (rxn03345_c0), EC 1.4.3.4, 1.4.3.9
   H2O + O2 + L-Normetanephrine => H2O2 + NH3 + 3-Methoxy-4-hydroxyphenylglycolaldehyde  (cytosol)
   Genes: contig_54_19085_18015

13. L-Metanephrine:oxygen oxidoreductase (deaminating) (flavin-containing) (rxn03346_c0), EC 1.4.3.4, 1.4.3.9
   H2O + O2 + L-Metanephrine => H2O2 + Methanamine + 3-Methoxy-4-hydroxyphenylglycolaldehyde  (cytosol)
   Genes: contig_54_19085_18015

14. 3-Hydroxykynurenamine:oxygen oxidoreductase(deaminating)(flavin-containing) (rxn03358_c0), EC 1.4.3.4, 1.4.3.9
   O2 + 3-Hydroxykynurenamine => H2O2 + NH3 + Quinoline-4,8-diol  (cytosol)
   Genes: contig_54_19085_18015

15. 5-Hydroxykynurenamine:oxygen oxidoreductase(deaminating)(flavin-containing) (rxn03359_c0), EC 1.4.3.4, 1.4.3.9
   O2 + 5-Hydroxykynurenamine => H2O2 + NH3 + Quinoline-4,6-diol  (cytosol)
   Genes: contig_54_19085_18015

16. didemethylcitalopram:oxygen oxidoreductase(deaminating)(flavin-containing) (rxn11875_c0), EC 1.4.3.4, 1.4.3.9
   H2O + O2 + Didemethylcitalopram => H2O2 + NH3 + Citalopram aldehyde  (cytosol)
   Genes: contig_54_19085_18015

17. Citalopram:oxygen oxidoreductase(deaminating)(flavin-containing) (rxn12038_c0), EC 1.4.3.4, 1.4.3.9
   H2O + O2 + Citalopram => H2O2 + Citalopram aldehyde + (CH3)2NH  (cytosol)
   Genes: contig_54_19085_18015

18. Demethylcitalopram:oxygen oxidoreductase(deaminating)(flavin-containing) (rxn12039_c0), EC 1.4.3.4, 1.4.3.9
   H2O + O2 + Demethylcitalopram => H2O2 + Methanamine + Citalopram aldehyde  (cytosol)
   Genes: contig_54_19085_18015